One subsystem of AGORA 1.03 Pseudomonas alcaliphila 34, a genome-scale metabolic model of Pseudomonas alcaliphila 34: 22 reactions and 23 genes.

- L-aspartate(1-) + Water + O2 → Hydrogen peroxide + Ammonium + Oxaloacetate in the cytosol. L-aspartate oxidase (EC 1.4.3.16, 1.4.3.2), encoded by g.25866.CDS.3848.
- L-aspartate(1-) + Fumarate → proton + Iminoaspartate + Succinate in the cytosol. L-aspartate oxidase (EC 1.5.99), no gene assigned.
- Dihydroxyacetone phosphate + Iminoaspartate → 2 Water + hydrogenphosphate + quinolinate(2-) in the cytosol. quinolinate synthase (EC 2.5.1.72), encoded by 1248438.3.peg.3412.
- 2 proton + 5-Phospho-alpha-D-ribose 1-diphosphate + quinolinate(2-) → carbon dioxide + Nicotinate D-ribonucleotide + Diphosphate in the cytosol. Nicotinate-Nucleotide Diphosphorylase (Carboxylating) (EC 2.4.2.19), encoded by 1248438.3.peg.4377 or 1248438.3.peg.4380.
- ATP + proton + Nicotinate D-ribonucleotide → Deamino-NAD+ + Diphosphate in the cytosol. Nicotinate-Nucleotide Adenylyltransferase (EC 2.7.7.1, 2.7.7.18), encoded by 1248438.3.peg.796.
- ATP + Deamino-NAD+ + Ammonium → AMP + proton + Nicotinamide adenine dinucleotide + Diphosphate in the cytosol. NAD synthase (nh3) (EC 6.3.1.5, 6.3.5.1), encoded by 1248438.3.peg.3282.
- ATP + Deamino-NAD+ + L-glutamine + Water → AMP + L-glutamate(1-) + proton + Nicotinamide adenine dinucleotide + Diphosphate in the cytosol. NAD Synthase (Glutamine-Hydrolysing) (EC 6.3.5.1), no gene assigned.
- 5,6-Dimethylbenzimidazole + Nicotinate D-ribonucleotide → N1-(5-Phospho-alpha-D-ribosyl)-5,6-dimethylbenzimidazole + proton + Nicotinate in the cytosol. Nicotinate-nucleotide dimethylbenzimidazole phosphoribosyltransferase (EC 2.4.2.21), encoded by g.25866.CDS.2237.
- proton + Nicotinate + 5-Phospho-alpha-D-ribose 1-diphosphate → Nicotinate D-ribonucleotide + Diphosphate in the cytosol. NAPRTase (EC 2.4.2.11), encoded by g.25866.CDS.3027.
- Water + Nicotinate D-ribonucleotide → Nicotinate D-ribonucleoside + hydrogenphosphate in the cytosol. Nicotinate D-Ribonucleotide Phosphohydrolase (EC 3.1.3.-, 3.1.3.5), encoded by g.25866.CDS.3190 or g.25866.CDS.2382.
- proton + Nicotinate + alpha-D-Ribose 1-phosphate ⇌ Nicotinate D-ribonucleoside + hydrogenphosphate in the cytosol. nucleotide phosphatase (EC 2.4.2.1), encoded by g.25866.CDS.1824.
- L-aspartate(1-) + O2 → Hydrogen peroxide + proton + Iminoaspartate in the cytosol. L-aspartate oxidase (EC 1.4.3.16), encoded by g.25866.CDS.3848.
- L-aspartate(1-) + FMN → Reduced FMN + proton + Iminoaspartate in the cytosol. L-aspartate oxidase, encoded by 1248438.3.peg.3221.
- ATP + Nicotinamide adenine dinucleotide → ADP + proton + Nicotinamide adenine dinucleotide phosphate in the cytosol. NAD Kinase (EC 2.7.1.23), encoded by g.25866.CDS.4745.
- dTTP + Nicotinamide adenine dinucleotide → dTDP + proton + Nicotinamide adenine dinucleotide phosphate in the cytosol. NAD kinase (dTTP) (EC 2.7.1.23), encoded by g.25866.CDS.4745.
- Water + Nicotinamide adenine dinucleotide → ADPribose + proton + Nicotinamide in the cytosol. NAD Nucleosidase (EC 3.2.2.5, 3.2.2.6, 3.5.1.-), no gene assigned.
- Water + Nicotinamide → Nicotinate + Ammonium in the cytosol. nicotinamidase (EC 3.5.1.19), encoded by g.25866.CDS.3915.
- hydrogenphosphate + N-Ribosylnicotinamide ⇌ proton + Nicotinamide + alpha-D-Ribose 1-phosphate in the cytosol. Purine-Nucleoside Phosphorylase (EC 2.4.2, 2.4.2.1), encoded by g.25866.CDS.1824.
- ATP + proton + NMN → Nicotinamide adenine dinucleotide + Diphosphate in the cytosol. nicotinamide-nucleotide adenylyltransferase (EC 2.7.7.1, 2.7.7.18), encoded by g.25866.CDS.3691 or g.25866.CDS.252.
- ADP + proton + NMN → ATP + N-Ribosylnicotinamide in the cytosol. NMN phosphatase, encoded by (g.25866.CDS.3691 or g.25866.CDS.2712) or g.25866.CDS.3089.
- Nicotinamide adenine dinucleotide + Nicotinamide adenine dinucleotide phosphate - reduced ⇌ Nicotinamide adenine dinucleotide - reduced + Nicotinamide adenine dinucleotide phosphate in the cytosol. NAD(P) transhydrogenase (B-specific), encoded by (g.25866.CDS.3667 or g.25866.CDS.4151) or (g.25866.CDS.1566 or g.25866.CDS.1365) or g.25866.CDS.1768.
- 2 proton [extracellular space] + Nicotinamide adenine dinucleotide - reduced [cytosol] + Nicotinamide adenine dinucleotide phosphate [cytosol] → 2 proton [cytosol] + Nicotinamide adenine dinucleotide [cytosol] + Nicotinamide adenine dinucleotide phosphate - reduced [cytosol]. NAD(P) transhydrogenase (EC 1.6.1.1), encoded by (g.25866.CDS.1768 and (g.25866.CDS.1365 or g.25866.CDS.1566)) or (g.25866.CDS.3667 or g.25866.CDS.4151).

Subsystem: NAD metabolism